One subsystem of kegg_model (ArnaudBelcour/kegg2bipartitegraph), a genome-scale metabolic model of an organism or community that the file does not name: 67 reactions and 35 genes.

1. 4,4-dimethyl-5a-cholesta-8,24-dien-3b-ol:NADP+ D14-oxidoreductase
   14-Demethyllanosterol + NADP+ -> 4,4-Dimethyl-5alpha-cholesta-8,14,24-trien-3beta-ol + NADPH + H+  (cytosol)
   Genes: K00222 or K19532

2. rxn11990
   Ergosterol + hn -> Vitamin D2  (cytosol)

3. ergosterol:NADP+ Delta24(24(1))-oxidoreductase
   Ergosterol + NADP+ -> Ergosta-5,7,22,24(28)-tetraen-3beta-ol + NADPH + H+  (cytosol)
   Genes: K00223

4. 14-demethyllanosterol,ferrocytochrome-b5:oxygen oxidoreductase (hydroxylating)
   14-Demethyllanosterol + 6 Ferrocytochrome b5 + 3 Oxygen + 6 H+ -> 4alpha-Methylzymosterol-4-carboxylate + 6 Ferricytochrome b5 + 4 H2O  (cytosol)
   Genes: K07750

5. rxn07325
   4alpha-Methylzymosterol-4-carboxylate + NADP+ -> 3-Keto-4-methylzymosterol + NADPH + H+ + CO2  (cytosol)
   Genes: K07748

6. 4alpha-methylzymosterol:NADP+ 3-oxidoreductase
   3-Keto-4-methylzymosterol + NADPH + H+ -> 4alpha-Methylzymosterol + NADP+  (cytosol)
   Genes: K09827 or K13373

7. 4alpha-methylzymosterol,ferrocytochrome-b5:oxygen oxidoreductase (hydroxylating)
   4alpha-Methylzymosterol + 6 Ferrocytochrome b5 + 3 Oxygen + 6 H+ -> 4alpha-Carboxy-5alpha-cholesta-8,24-dien-3beta-ol + 6 Ferricytochrome b5 + 4 H2O  (cytosol)
   Genes: K07750

8. 4alpha-carboxy-5alpha-cholesta-8,24-dien-3beta-ol:NADP+ 3-oxidoreductase (decarboxylating)
   4alpha-Carboxy-5alpha-cholesta-8,24-dien-3beta-ol + NADP+ -> Zymosterone + NADPH + H+ + CO2  (cytosol)
   Genes: K07748

9. zymosterol:NADP+ 3-oxidoreductase
   Zymosterone + NADPH + H+ -> Zymosterol + NADP+  (cytosol)
   Genes: K09827 or K13373

10. S-adenosyl-L-methionine:zymosterol C-methyltransferase
   S-Adenosyl-L-methionine + Zymosterol -> S-Adenosyl-L-homocysteine + Fecosterol  (cytosol)
   Genes: K00559

11. C-8 sterol isomerase
   Fecosterol -> Episterol  (cytosol)
   Genes: K09829

12. episterol,ferrocytochrome b5:oxygen oxidoreductase 5,6-dehydrogenating
   Episterol + 2 Ferrocytochrome b5 + Oxygen + 2 H+ -> 5-Dehydroepisterol + 2 Ferricytochrome b5 + 2 H2O  (cytosol)
   Genes: K00227

13. ergosta-5,7,24(28)-trien-3beta-ol,NADPH:oxygen oxidoreductase (22,23-dehydrogenating)
   5-Dehydroepisterol + NADPH + H+ + Oxygen -> Ergosta-5,7,22,24(28)-tetraen-3beta-ol + NADP+ + 2 H2O  (cytosol)
   Genes: K09831

14. rxn07323
   5-Dehydroepisterol -> 24-Methylenecholesterol  (cytosol)
   Genes: K00213

15. R11096
   24-Methylenecholesterol + NADPH + H+ -> 24-epi-Campesterol + NADP+  (cytosol)
   Genes: K09828

16. 24-epi-campesterol,NADPH:oxygen oxidoreductase (22,23-dehydrogenating)
   24-epi-Campesterol + NADPH + H+ + Oxygen -> Brassicasterol + NADP+ + 2 H2O  (cytosol)
   Genes: K09832

17. rxn07324
   24-Methylenecholesterol + NADPH + H+ -> Campesterol + NADP+  (cytosol)
   Genes: K09828

18. delta8,24-cholestadien-3beta-ol delta7-delta8-isomerase
   Zymosterol -> 5alpha-Cholesta-7,24-dien-3beta-ol  (cytosol)
   Genes: K01824

19. rxn03007
   Zymosterol + NADPH + H+ -> 5alpha-Cholest-8-en-3beta-ol + NADP+  (cytosol)
   Genes: K09828

20. rxn11681
   14-Demethyllanosterol + NADPH + H+ -> 4,4-Dimethyl-5alpha-cholesta-8-en-3beta-ol + NADP+  (cytosol)
   Genes: K09828

21. 5alpha-cholest-7-en-3beta-ol delta7-delta8-isomerase
   Lathosterol -> 5alpha-Cholest-8-en-3beta-ol  (cytosol)
   Genes: K01824

22. lanosterol D24-reductase
   Lathosterol + NADP+ -> 5alpha-Cholesta-7,24-dien-3beta-ol + NADPH + H+  (cytosol)
   Genes: K09828

23. lathosterol,ferrocytochrome b5:oxygen oxidoreductase 5,6-dehydrogenating
   Lathosterol + 2 Ferrocytochrome b5 + Oxygen + 2 H+ -> 7-Dehydrocholesterol + 2 Ferricytochrome b5 + 2 H2O  (cytosol)
   Genes: K00227

24. rxn11981
   7-Dehydrocholesterol + hn -> Vitamin D3  (cytosol)

25. calciol,ferredoxin:oxygen oxidoreductase (1,25-hydroxylating)
   Vitamin D3 + Oxygen + 2 Reduced ferredoxin + 2 H+ -> Calcidiol + 2 Oxidized ferredoxin + H2O  (cytosol)
   Genes: K21146

26. R11459
   Calcidiol + Oxygen + 2 Reduced ferredoxin + 2 H+ -> Calcitriol + 2 Oxidized ferredoxin + H2O  (cytosol)
   Genes: K21146

27. calcitriol,adrenodoxin:oxygen oxidoreductase (24-hydroxylating)
   Calcitriol + 2 Reduced adrenal ferredoxin + 2 H+ + Oxygen -> Calcitetrol + 2 Oxidized adrenal ferredoxin + H2O  (cytosol)
   Genes: K07436

28. calcidiol,adrenodoxin:oxygen oxidoreductase (24-hydroxylating)
   Calcidiol + 2 Reduced adrenal ferredoxin + 2 H+ + Oxygen -> Secalciferol + 2 Oxidized adrenal ferredoxin + H2O  (cytosol)
   Genes: K07436

29. calcidiol,adrenodoxin:oxygen oxidoreductase (1-hydroxylating)
   Calcidiol + 2 Reduced adrenal ferredoxin + 2 H+ + Oxygen -> Calcitriol + Oxidized adrenal ferredoxin + H2O  (cytosol)
   Genes: K07438

30. calciol,NADPH-hemoprotein reductase:oxygen oxidoreductase (25-hydroxylating)
   Calcidiol + [Oxidized NADPH---hemoprotein reductase] + H2O -> Vitamin D3 + [Reduced NADPH---hemoprotein reductase] + Oxygen  (cytosol)
   Genes: K07419

31. squalene,NADPH-hemoprotein:oxygen oxidoreductase (2,3-epoxidizing)
   Squalene + Oxygen + [Reduced NADPH---hemoprotein reductase] -> (S)-2,3-Epoxysqualene + [Oxidized NADPH---hemoprotein reductase] + H2O  (cytosol)
   Genes: K00511

32. (S)-2,3-epoxysqualene mutase (cyclizing, lanosterol-forming)
   (S)-2,3-Epoxysqualene -> Lanosterol  (cytosol)
   Genes: K01852

33. lanosterol delta24-reductase
   Lanosterol + NADPH + H+ -> 24,25-Dihydrolanosterol + NADP+  (cytosol)
   Genes: K09828

34. lanosterol,reduced ferredoxin:oxygen oxidoreductase (14-methyl cleaving)
   Lanosterol + 6 Reduced ferredoxin + 6 H+ + 3 Oxygen -> 4,4-Dimethyl-5alpha-cholesta-8,14,24-trien-3beta-ol + Formate + 6 Oxidized ferredoxin + 4 H2O  (cytosol)
   Genes: K05917

35. lanosterol,[reduced NADPH---hemoprotein reductase]:oxygen oxidoreductase (14-methyl cleaving)
   Lanosterol + 3 [Reduced NADPH---hemoprotein reductase] + 3 Oxygen -> 4,4-Dimethyl-5alpha-cholesta-8,14,24-trien-3beta-ol + Formate + 3 [Oxidized NADPH---hemoprotein reductase] + 4 H2O  (cytosol)
   Genes: K05917

36. (S)-2,3-epoxysqualene mutase (cyclizing, cycloartenol-forming)
   (S)-2,3-Epoxysqualene -> Cycloartenol  (cytosol)
   Genes: K01853

37. rxn07312
   Cycloartenol + S-Adenosyl-L-methionine -> 24-Methylidenecycloartanol + S-Adenosyl-L-homocysteine  (cytosol)
   Genes: K00559

38. 24-methylidenecycloartanol,ferrocytochrome-b5:oxygen oxidoreductase (C-4alpha-methyl-hydroxylating)
   24-Methylidenecycloartanol + 6 Ferrocytochrome b5 + 3 Oxygen + 6 H+ -> 3beta-Hydroxy-4beta,14alpha-dimethyl-9beta,19-cyclo-5alpha-ergost-24(24(1))-en-4alpha-carboxylate + 6 Ferricytochrome b5 + 4 H2O  (cytosol)
   Genes: K14423

39. 3beta-hydroxy-4beta,14alpha-dimethyl-9beta,19-cyclo-5alpha-ergost-24(24(1))-en-4alpha-carboxylate:NAD+ 3-oxidoreductase (decarboxylating)
   3beta-Hydroxy-4beta,14alpha-dimethyl-9beta,19-cyclo-5alpha-ergost-24(24(1))-en-4alpha-carboxylate + NAD+ -> Cycloeucalenone + NADH + CO2 + H+  (cytosol)
   Genes: K23558

40. cycloeucalenol:NADP+ 3-oxidoreductase
   Cycloeucalenone + NADPH + H+ -> Cycloeucalenol + NADP+  (cytosol)

41. cycloeucalenol lyase (cyclopropane-decyclizing)
   Cycloeucalenol -> Obtusifoliol  (cytosol)
   Genes: K08246

42. obtusifoliol,[reduced NADPH---hemoprotein reductase]:oxygen oxidoreductase (14-methyl cleaving)
   Obtusifoliol + 3 [Reduced NADPH---hemoprotein reductase] + 3 Oxygen -> 4alpha-Methyl-5alpha-ergosta-8,14,24(28)-trien-3beta-ol + Formate + 3 [Oxidized NADPH---hemoprotein reductase] + 4 H2O  (cytosol)
   Genes: K05917

43. rxn07314
   4alpha-Methyl-5alpha-ergosta-8,14,24(28)-trien-3beta-ol + NADPH + H+ -> 4alpha-Methylfecosterol + NADP+  (cytosol)
   Genes: K00222

44. rxn07315
   4alpha-Methylfecosterol -> 24-Methylenelophenol  (cytosol)
   Genes: K01824

45. S-adenosyl-L-methionine:24-methylenelophenol C-methyltransferase
   S-Adenosyl-L-methionine + 24-Methylenelophenol -> S-Adenosyl-L-homocysteine + 24-Ethylidenelophenol  (cytosol)
   Genes: K08242

46. 24-ethylidenelophenol,ferrocytochrome-b5:oxygen oxidoreductase (C-4alpha-methyl-hydroxylating)
   24-Ethylidenelophenol + 6 Ferrocytochrome b5 + 3 Oxygen + 6 H+ -> 4alpha-Carboxy-stigmasta-7,24(24(1))-dien-3beta-ol + 6 Ferricytochrome b5 + 4 H2O  (cytosol)
   Genes: K14424

47. 4alpha-carboxy-stigmasta-7,24(24(1))-dien-3beta-ol:NAD+ 3-oxidoreductase (decarboxylating)
   4alpha-Carboxy-stigmasta-7,24(24(1))-dien-3beta-ol + NAD+ -> Avenastenone + NADH + CO2 + H+  (cytosol)
   Genes: K23558

48. delta7-avenasterol:NADP+ 3-oxidoreductase
   Avenastenone + NADPH + H+ -> Delta7-Avenasterol + NADP+  (cytosol)

49. delta7-avenasterol,ferrocytochrome b5:oxygen oxidoreductase 5,6-dehydrogenating
   Delta7-Avenasterol + 2 Ferrocytochrome b5 + Oxygen + 2 H+ -> 5-Dehydroavenasterol + 2 Ferricytochrome b5 + 2 H2O  (cytosol)
   Genes: K00227

50. rxn07318
   5-Dehydroavenasterol -> Isofucosterol  (cytosol)
   Genes: K00213

51. rxn07319
   Isofucosterol + NADPH + H+ -> beta-Sitosterol + NADP+  (cytosol)
   Genes: K09828

52. beta-sitosterol,NADPH:oxygen oxidoreductase (22,23-dehydrogenating)
   beta-Sitosterol + NADPH + H+ + Oxygen -> Stigmasterol + NADP+ + 2 H2O  (cytosol)
   Genes: K09832

53. 24-methylenelophenol,ferrocytochrome-b5:oxygen oxidoreductase (C-4alpha-methyl-hydroxylating)
   24-Methylenelophenol + 6 Ferrocytochrome b5 + 3 Oxygen + 6 H+ -> 3beta-Hydroxyergosta-7,24(24(1))-dien-4alpha-carboxylate + 6 Ferricytochrome b5 + 4 H2O  (cytosol)
   Genes: K14424

54. 3beta-hydroxyergosta-7,24(24(1))-dien-4alpha-carboxylate:NAD+ 3-oxidoreductase (decarboxylating)
   3beta-Hydroxyergosta-7,24(24(1))-dien-4alpha-carboxylate + NAD+ -> Episterone + NADH + CO2 + H+  (cytosol)
   Genes: K23558

55. episterol:NADP+ 3-oxidoreductase
   Episterone + NADPH + H+ -> Episterol + NADP+  (cytosol)

56. farnesyl-diphosphate:farnesyl-diphosphate farnesyltransferase
   2 trans,trans-Farnesyl diphosphate -> Diphosphate + Presqualene diphosphate  (cytosol)
   Genes: K00801 or K10208

57. presqualene-diphosphate diphosphate-lyase (reducing, squalene-forming)
   Presqualene diphosphate + NADPH + H+ -> Diphosphate + Squalene + NADP+  (cytosol)
   Genes: K00801

58. R12355
   Squalene + 2 Ferrocytochrome b5 + Oxygen + 2 H+ -> (S)-2,3-Epoxysqualene + 2 Ferricytochrome b5 + H2O  (cytosol)
   Genes: K23485

59. rxn11682
   7-Dehydrodesmosterol + NADPH + H+ -> 7-Dehydrocholesterol + NADP+  (cytosol)
   Genes: K09828

60. rxn06762
   7-Dehydrodesmosterol + Reduced acceptor -> 5alpha-Cholesta-7,24-dien-3beta-ol + Acceptor  (cytosol)

61. rxn06464
   Desmosterol + Acceptor -> 7-Dehydrodesmosterol + Reduced acceptor  (cytosol)

62. acyl-CoA:cholesterol O-acyltransferase
   Acyl-CoA + Cholesterol -> CoA + Cholesterol ester  (cytosol)
   Genes: K00637

63. cholesterol ester acylhydrolase
   Cholesterol ester + H2O -> Cholesterol + Fatty acid  (cytosol)
   Genes: K01052 or K12298 or K14674

64. 1,2-diacyl-sn-glycerol:sterol O-acyltransferase
   1,2-Diacyl-sn-glycerol + Cholesterol -> 1-Acylglycerol + Cholesterol ester  (cytosol)

65. cholesterol:NADP+ delta7-oxidoreductase
   Cholesterol + NADP+ -> 7-Dehydrocholesterol + NADPH + H+  (cytosol)
   Genes: K00213

66. cholesterol:NADP+ Delta24-oxidoreductase
   Cholesterol + NADP+ -> Desmosterol + H+ + NADPH  (cytosol)
   Genes: K09828

67. cholesterol:NAD+ delta7-oxidoreductase
   Cholesterol + NAD+ -> 7-Dehydrocholesterol + NADH + H+  (cytosol)
   Genes: K00213

Genes: K00511, K00801, K23558, K09828, K01852, K01853, K00227, K08246, K01824, K09832, K05917, K00559, K00222, K19532, K00637, K21146, K00213, K08242, K00223, K09829, K07436, K09827, K13373, K09831, K14424, K07750, K07748, K14423, K01052, K12298, K14674, K07438, K23485, K07419, K10208

Subsystem: Steroid biosynthesis